One subsystem of FNEB6-bin-2 (celawson87/reverseEcology), a genome-scale metabolic model of an organism or community that the file does not name: 3 reactions and 1 gene.
The model file names no subsystems; reactions are grouped by the subsystem or pathway that their identifiers have in BiGG, VMH, KEGG or MetaCyc, so a group may be only a fragment of its pathway.

- NAD + 3-Hydroxy-OPC8-CoA <-> NADH + H+ + 3-Oxo-OPC8-CoA in the cytosol. rxn07680 (EC 1.1.1.211, 1.1.1.35), encoded by FNEB6-bin-2_CDS_3450.
- NAD + 3-Hydroxy-OPC4-CoA <-> NADH + H+ + 3-Oxo-OPC4-CoA in the cytosol. rxn07688 (EC 1.1.1.211, 1.1.1.35), encoded by FNEB6-bin-2_CDS_3450.
- NAD + 3-Hydroxy-OPC6-CoA <-> NADH + H+ + 3-Oxo-OPC6-CoA in the cytosol. rxn07684 (EC 1.1.1.211, 1.1.1.35), encoded by FNEB6-bin-2_CDS_3450.

Subsystem: alpha-Linolenic acid metabolism